Complex Alcohol Metabolism in Saccharomyces cerevisiae S288C
Subsystem of Results_151006_Aerobic_0.25_iMM904_NADcorrected_1127_FTHFLm_g (tlawrence3/Tasmanian-Devil), a genome-scale metabolic model of Saccharomyces cerevisiae S288C. It holds 12 reactions and 11 genes.
The model file names no subsystems; reactions are grouped by the subsystem or pathway that their identifiers have in BiGG, VMH, KEGG or MetaCyc, so a group may be only a fragment of its pathway.

reaction | equation | compartment | EC | gene rule | PMID
3 Methyl 2 oxobutanoate decarboxylase | 3 Methyl 2 oxobutanoate + H => 2_methylpropanal + CO2 | cytosol | 4.1.1.72 | PDC5 [YLR134W] or PDC1 [YLR044C] or (PDC6 [YGR087C] and PDC6 [YGR087C]) | -
Aldehyde dehydrogenase  isobutyl alcohol  NAD | 2_methylpropanal + H + Nicotinamide adenine dinucleotide reduced => isobutyl_alcohol + NAD+ | cytosol | 1.1.1.1 | ADH4 [YGL256W] or ADH5 [YBR145W] or SFA1 [YDL168W] or ADH1 [YOL086C] or ADH2 [YMR303C] | -
3 Methyl 2 oxopentanoate decarboxylase | S 3 Methyl 2 oxopentanoate + H => 2_methylbutyraldehyde + CO2 | cytosol | 4.1.1.72 | PDC1 [YLR044C] or THI3 [YDL080C] or PDC5 [YLR134W] or PDC6 [YGR087C] or ARO10 [YDR380W] | -
Aldehyde dehydrogenase  2 methylbutanol  NAD | 2_methylbutyraldehyde + H + Nicotinamide adenine dinucleotide reduced => 2 methyl 1 butanol + NAD+ | cytosol | 1.1.1.1, 1.1.1.2 | ADH5 [YBR145W] or ADH2 [YMR303C] or SFA1 [YDL168W] or ADH4 [YGL256W] or ADH1 [YOL086C] | -
Aldehyde dehydrogenase  2 methylbutanol  NAD   mitochondrial | 2_methylbutyraldehyde + H + Nicotinamide adenine dinucleotide reduced => 2 methyl 1 butanol + NAD+ | mitochondrion | 1.1.1.1, 1.1.1.2 | ADH3 [YMR083W] | -
Aldehyde dehydrogenase  isobutyl alcohol  NAD   mitochondrial | 2_methylpropanal + H + Nicotinamide adenine dinucleotide reduced => isobutyl_alcohol + NAD+ | mitochondrion | 1.1.1.1 | ADH3 [YMR083W] | -
Aldehyde dehydrogenase  isoamyl alcohol  NAD | 3_Methylbutanal + H + Nicotinamide adenine dinucleotide reduced => Isoamyl_alcohol + NAD+ | cytosol | 1.1.1.1, 1.1.1.265 | SFA1 [YDL168W] or ADH4 [YGL256W] or ADH2 [YMR303C] or ADH1 [YOL086C] or ADH5 [YBR145W] | -
Aldehyde dehydrogenase  isoamyl alcohol  NAD   mitochondrial | 3_Methylbutanal + H + Nicotinamide adenine dinucleotide reduced => Isoamyl_alcohol + NAD+ | mitochondrion | 1.1.1.1, 1.1.1.265 | ADH3 [YMR083W] | -
Aldehyde dehydrogenase  2 phenylethanol  NAD | H + Nicotinamide adenine dinucleotide reduced + Phenylacetaldehyde => 2_phenylethanol + NAD+ | cytosol | 1.1.1.1, 1.1.1.90 | ADH4 [YGL256W] or ADH2 [YMR303C] or SFA1 [YDL168W] or ADH1 [YOL086C] or ADH5 [YBR145W] | -
Aldehyde dehydrogenase  2 phenylethanol  NAD   mitochondrial | H + Nicotinamide adenine dinucleotide reduced + Phenylacetaldehyde => 2_phenylethanol + NAD+ | mitochondrion | 1.1.1.1, 1.1.1.90 | ADH3 [YMR083W] | -
Aldehyde dehydrogenase  tryptophol  NAD | H + Indole 3 acetaldehyde + Nicotinamide adenine dinucleotide reduced => Indole 3 ethanol + NAD+ | cytosol | 1.1.1.190 | ADH4 [YGL256W] or SFA1 [YDL168W] or ADH2 [YMR303C] or ADH5 [YBR145W] or ADH1 [YOL086C] | -
Aldehyde dehydrogenase  tryptophol  NAD   mitochondrial | H + Indole 3 acetaldehyde + Nicotinamide adenine dinucleotide reduced => Indole 3 ethanol + NAD+ | mitochondrion | 1.1.1.190 | ADH3 [YMR083W] | -

Genes: PDC5, PDC1, PDC6, THI3, ARO10, ADH5, ADH2, SFA1, ADH4, ADH1, ADH3